# Biosynthesis of various siderophores - Pseudomonas aeruginosa DK2
KEGG pathway pdk00975
Organism: Pseudomonas aeruginosa DK2 (Prokaryotes > Bacteria > other Gammaproteobacteria > Pseudomonas)
Derived from the reference map by orthology, which does not show that the pathway is active here.
Class: Metabolism > Biosynthesis of other secondary metabolites

## Reactions
* N6-Hydroxy-L-lysine => N6-Acetyl-N6-hydroxy-L-lysine. Acetyl-CoA + N6-Hydroxy-L-lysine <=> CoA + N6-Acetyl-N6-hydroxy-L-lysine (R03168, EC 2.3.1.102). Catalysed by acetyl CoA:N6-hydroxylysine acetyl transferase: PADK2_13085.
* Links L-Aspartate 4-semialdehyde and L-2,4-Diaminobutanoate. L-Glutamate + L-Aspartate 4-semialdehyde <=> 2-Oxoglutarate + L-2,4-Diaminobutanoate (R06977, EC 2.6.1.76). Catalysed by diaminobutyrate-2-oxoglutarate transaminase: PADK2_13205.
